Ruminococcus_lactaris (ChildrenGutMicrobialGEMs): Glycine, serine and threonine metabolism
Organism: [Ruminococcus] lactaris
14 reactions.

1. L-Homoserine:NADP+ oxidoreductase, EC 1.1.1.3
   NADP + L-Homoserine <=> H+ + NADPH + L-Aspartate4-semialdehyde  (cyrosol)

2. L-Homoserine:NAD+ oxidoreductase, EC 1.1.1.3
   NAD + L-Homoserine <=> H+ + NADH + L-Aspartate4-semialdehyde  (cyrosol)

3. 3-Phosphoserine:2-oxoglutarate aminotransferase, EC 2.6.1.52
   2-Oxoglutarate + phosphoserine <=> L-Glutamate + 3-Phosphonooxypyruvate  (cyrosol)

4. 3-Phospho-D-glycerate:NAD+ 2-oxidoreductase, EC 1.1.1.95
   NAD + 3-Phosphoglycerate <=> H+ + NADH + 3-Phosphonooxypyruvate  (cyrosol)

5. ATP:L-homoserine O-phosphotransferase, EC 2.7.1.39
   ATP + L-Homoserine <=> ADP + O-Phospho-L-homoserine  (cyrosol)

6. O-Phospho-L-homoserine phospho-lyase (adding water), EC 4.2.3.1
   H2O + O-Phospho-L-homoserine => L-Threonine + H+ + Phosphate  (cyrosol)

7. L-Threonine acetaldehyde-lyase, EC 4.1.2.5
   L-Threonine <=> Acetaldehyde + Glycine  (cyrosol)

8. 5,10-Methylenetetrahydrofolate:glycine hydroxymethyltransferase, EC 2.1.2.1
   Glycine + H2O + 5-10-Methylenetetrahydrofolate <=> L-Serine + Tetrahydrofolate  (cyrosol)

9. L-Serine hydro-lyase (adding indoleglycerol-phosphate), EC 4.2.1.20
   L-Serine + Indoleglycerol phosphate <=> H2O + Glyceraldehyde3-phosphate + L-Tryptophan  (cyrosol)

10. L-serine ammonia-lyase, EC 4.2.1.13
   L-Serine <=> Pyruvate + NH3  (cyrosol)

11. L-threonine ammonia-lyase, EC 4.3.1.19
   L-Threonine => NH3 + 2-Oxobutyrate  (cyrosol)

12. ATP:L-aspartate 4-phosphotransferase, EC 2.7.2.4
   H+ + ATP + L-Aspartate <=> ADP + 4-Phospho-L-aspartate  (cyrosol)

13. L-Aspartate-4-semialdehyde:NADP+ oxidoreductase (phosphorylating), EC 1.2.1.11
   NADPH + 4-Phospho-L-aspartate => NADP + Phosphate + L-Aspartate4-semialdehyde  (cyrosol)

14. ATP:(R)-glycerate 3-phosphotransferase, EC 2.7.1.31
   ATP + Glycerate <=> ADP + 3-Phosphoglycerate  (cyrosol)